# Biosynthesis of secondary metabolites - Ahniella affigens (part 1 of 2)
KEGG pathway xba01110
Organism: Ahniella affigens (Prokaryotes > Bacteria > other Gammaproteobacteria > Ahniella)
Projected from a reference pathway through KEGG orthologs, so not all of it need apply to this organism.
Class: Pathway map

## Histidine biosynthesis, PRPP => histidine (module M00026, complete in this genome)
1. 5-Phospho-alpha-D-ribose 1-diphosphate <=> 1-(5-Phospho-D-ribosyl)-ATP. 1-(5-Phospho-D-ribosyl)-ATP + Diphosphate <=> ATP + 5-Phospho-alpha-D-ribose 1-diphosphate (R01071, EC 2.4.2.17). Catalysed by ATP phosphoribosyltransferase: C7S18_06735.
2. 1-(5-Phospho-D-ribosyl)-ATP <=> Phosphoribosyl-AMP. 1-(5-Phospho-D-ribosyl)-ATP + H2O <=> Phosphoribosyl-AMP + Diphosphate (R04035, EC 3.6.1.31). Catalysed by phosphoribosyl-AMP cyclohydrolase / phosphoribosyl-ATP pyrophosphohydrolase: C7S18_06770.
3. Phosphoribosyl-AMP <=> 5-(5-Phospho-D-ribosylaminoformimino)-1-(5-phosphoribosyl)-imidazole-4-carboxamide. Phosphoribosyl-AMP + H2O <=> 5-(5-Phospho-D-ribosylaminoformimino)-1-(5-phosphoribosyl)-imidazole-4-carboxamide (R04037, EC 3.5.4.19). Catalysed by phosphoribosyl-AMP cyclohydrolase / phosphoribosyl-ATP pyrophosphohydrolase: C7S18_06770.
4. 5-(5-Phospho-D-ribosylaminoformimino)-1-(5-phosphoribosyl)-imidazole-4-carboxamide <=> N-(5'-Phospho-D-1'-ribulosylformimino)-5-amino-1-(5''-phospho-D-ribosyl)-4-imidazolecarboxamide (R04640, EC 5.3.1.16). Catalysed by phosphoribosylformimino-5-aminoimidazole carboxamide ribotide isomerase: hisA (C7S18_06760).
5. N-(5'-Phospho-D-1'-ribulosylformimino)-5-amino-1-(5''-phospho-D-ribosyl)-4-imidazolecarboxamide <=> D-erythro-1-(Imidazol-4-yl)glycerol 3-phosphate. N-(5'-Phospho-D-1'-ribulosylformimino)-5-amino-1-(5''-phospho-D-ribosyl)-4-imidazolecarboxamide + L-Glutamine <=> D-erythro-1-(Imidazol-4-yl)glycerol 3-phosphate + 1-(5'-Phosphoribosyl)-5-amino-4-imidazolecarboxamide + L-Glutamate (R04558, EC 4.3.2.10). Catalysed by imidazole glycerol-phosphate synthase subunit HisF: C7S18_06765; imidazole glycerol-phosphate synthase subunit HisH: hisH (C7S18_06755).
6. D-erythro-1-(Imidazol-4-yl)glycerol 3-phosphate <=> 3-(Imidazol-4-yl)-2-oxopropyl phosphate. D-erythro-1-(Imidazol-4-yl)glycerol 3-phosphate <=> 3-(Imidazol-4-yl)-2-oxopropyl phosphate + H2O (R03457, EC 4.2.1.19). Catalysed by imidazoleglycerol-phosphate dehydratase / histidinol-phosphatase: C7S18_06750.
7. 3-(Imidazol-4-yl)-2-oxopropyl phosphate <=> L-Histidinol phosphate. L-Histidinol phosphate + 2-Oxoglutarate <=> 3-(Imidazol-4-yl)-2-oxopropyl phosphate + L-Glutamate (R03243, EC 2.6.1.9). Catalysed by histidinol-phosphate aminotransferase: hisC (C7S18_06745), C7S18_12585.
8. L-Histidinol phosphate <=> L-Histidinol. L-Histidinol phosphate + H2O <=> L-Histidinol + Orthophosphate (R03013, EC 3.1.3.15). Catalysed by imidazoleglycerol-phosphate dehydratase / histidinol-phosphatase: C7S18_06750; histidinol-phosphatase: C7S18_05310.
9. L-Histidinol <=> L-Histidinal. L-Histidinol + NAD+ <=> L-Histidinal + NADH + H+ (R03012, EC 1.1.1.23). Catalysed by histidinol dehydrogenase: hisD (C7S18_06740).
10. L-Histidinal <=> L-Histidine. L-Histidinal + H2O + NAD+ <=> L-Histidine + NADH + H+ (R01163, EC 1.1.1.23). Catalysed by histidinol dehydrogenase: hisD.

## Heme biosynthesis, plants and bacteria, glutamate => heme (module M00121, complete in this genome)
1. L-Glutamate <=> L-Glutamyl-tRNA(Glu). tRNA(Glu) + L-Glutamate + ATP <=> L-Glutamyl-tRNA(Glu) + Diphosphate + AMP (R05578, EC 6.1.1.17). Catalysed by glutamyl-tRNA synthetase: C7S18_04800.
2. L-Glutamyl-tRNA(Glu) <=> (S)-4-Amino-5-oxopentanoate. L-Glutamyl-tRNA(Glu) + NADPH + H+ <=> (S)-4-Amino-5-oxopentanoate + tRNA(Glu) + NADP+ (R04109, EC 1.2.1.70). Catalysed by glutamyl-tRNA reductase: C7S18_10065.
3. (S)-4-Amino-5-oxopentanoate <=> 5-Aminolevulinate. 5-Aminolevulinate <=> (S)-4-Amino-5-oxopentanoate (R02272, EC 5.4.3.8). Catalysed by glutamate-1-semialdehyde 2,1-aminomutase: C7S18_04440, hemL (C7S18_19020).
4. 5-Aminolevulinate <=> Porphobilinogen. 2 5-Aminolevulinate <=> Porphobilinogen + 2 H2O (R00036, EC 4.2.1.24). Catalysed by porphobilinogen synthase: C7S18_11170.
5. Porphobilinogen <=> Hydroxymethylbilane. 4 Porphobilinogen + H2O <=> Hydroxymethylbilane + 4 Ammonia (R00084, EC 2.5.1.61). Catalysed by hydroxymethylbilane synthase: C7S18_02645.
6. Hydroxymethylbilane <=> Uroporphyrinogen III. Hydroxymethylbilane <=> Uroporphyrinogen III + H2O (R03165, EC 4.2.1.75). Catalysed by uroporphyrinogen-III synthase: C7S18_01635.
7. Uroporphyrinogen III <=> Coproporphyrinogen III. Uroporphyrinogen III <=> Coproporphyrinogen III + 4 CO2 (R03197, EC 4.1.1.37). Catalysed by uroporphyrinogen decarboxylase: C7S18_18615.
8. Coproporphyrinogen III <=> Protoporphyrinogen IX. Coproporphyrinogen III + Oxygen <=> Protoporphyrinogen IX + 2 CO2 + 2 H2O (R03220, EC 1.3.3.3). Catalysed by coproporphyrinogen III oxidase: C7S18_11065. Alternatively: Coproporphyrinogen III + 2 S-Adenosyl-L-methionine <=> Protoporphyrinogen IX + 2 CO2 + 2 L-Methionine + 2 5'-Deoxyadenosine (R06895, EC 1.3.98.3). Catalysed by oxygen-independent coproporphyrinogen III oxidase: hemN (C7S18_02400).
9. Protoporphyrinogen IX => Protoporphyrin. Protoporphyrinogen IX + 3 Acceptor <=> Protoporphyrin + 3 Reduced acceptor (R12605, EC 1.3.99.-). Catalysed by protoporphyrinogen IX oxidase: C7S18_01220.
10. Protoporphyrin <=> Heme. Protoporphyrin + Fe2+ <=> Heme + 2 H+ (R00310, EC 4.98.1.1). Catalysed by protoporphyrin/coproporphyrin ferrochelatase: C7S18_02330.

## Riboflavin biosynthesis, plants and bacteria, GTP => riboflavin/FMN/FAD (module M00125, complete in this genome)
1. GTP <=> 2,5-Diamino-6-(5-phospho-D-ribosylamino)pyrimidin-4(3H)-one. GTP + 4 H2O <=> Formate + 2,5-Diamino-6-(5-phospho-D-ribosylamino)pyrimidin-4(3H)-one + 2 Orthophosphate (R00425, EC 3.5.4.25). Catalysed by 3,4-dihydroxy 2-butanone 4-phosphate synthase / GTP cyclohydrolase II: ribB (C7S18_20410).
2. 2,5-Diamino-6-(5-phospho-D-ribosylamino)pyrimidin-4(3H)-one <=> 5-Amino-6-(5'-phosphoribosylamino)uracil. 2,5-Diamino-6-(5-phospho-D-ribosylamino)pyrimidin-4(3H)-one + H2O <=> 5-Amino-6-(5'-phosphoribosylamino)uracil + Ammonia (R03459, EC 3.5.4.26). Catalysed by diaminohydroxyphosphoribosylaminopyrimidine deaminase / 5-amino-6-(5-phosphoribosylamino)uracil reductase: ribD (C7S18_20585).
3. 5-Amino-6-(5'-phosphoribosylamino)uracil <=> 5-Amino-6-(5'-phospho-D-ribitylamino)uracil. 5-Amino-6-(5'-phospho-D-ribitylamino)uracil + NADP+ <=> 5-Amino-6-(5'-phosphoribosylamino)uracil + NADPH + H+ (R03458, EC 1.1.1.193). Catalysed by diaminohydroxyphosphoribosylaminopyrimidine deaminase / 5-amino-6-(5-phosphoribosylamino)uracil reductase: ribD.
4. 5-Amino-6-(5'-phospho-D-ribitylamino)uracil <=> 5-Amino-6-(1-D-ribitylamino)uracil. 5-Amino-6-(5'-phospho-D-ribitylamino)uracil + H2O <=> 5-Amino-6-(1-D-ribitylamino)uracil + Orthophosphate (R07280, EC 3.1.3.104). Catalysed by FMN hydrolase / 5-amino-6-(5-phospho-D-ribitylamino)uracil phosphatase: C7S18_20890.
5. New starting compound: D-Ribulose 5-phosphate <=> L-3,4-Dihydroxybutan-2-one 4-phosphate. D-Ribulose 5-phosphate <=> L-3,4-Dihydroxybutan-2-one 4-phosphate + Formate (R07281, EC 4.1.99.12). Catalysed by 3,4-dihydroxy 2-butanone 4-phosphate synthase / GTP cyclohydrolase II: ribB.
6. 5-Amino-6-(1-D-ribitylamino)uracil + L-3,4-Dihydroxybutan-2-one 4-phosphate <=> 6,7-Dimethyl-8-(D-ribityl)lumazine. 5-Amino-6-(1-D-ribitylamino)uracil + L-3,4-Dihydroxybutan-2-one 4-phosphate <=> 6,7-Dimethyl-8-(D-ribityl)lumazine + 2 H2O + Orthophosphate (R04457, EC 2.5.1.78). Catalysed by 6,7-dimethyl-8-ribityllumazine synthase: C7S18_20405.
7. 6,7-Dimethyl-8-(D-ribityl)lumazine <=> Riboflavin. 2 6,7-Dimethyl-8-(D-ribityl)lumazine <=> Riboflavin + 5-Amino-6-(1-D-ribitylamino)uracil (R00066, EC 2.5.1.9). Catalysed by riboflavin synthase: C7S18_23345.
8. Riboflavin <=> FMN. ATP + Riboflavin <=> ADP + FMN (R00549, EC 2.7.1.26). Catalysed by riboflavin kinase / FMN adenylyltransferase: C7S18_16290.
9. FMN <=> FAD. ATP + FMN <=> Diphosphate + FAD (R00161, EC 2.7.7.2). Catalysed by riboflavin kinase / FMN adenylyltransferase: C7S18_16290.

## Siroheme biosynthesis, glutamyl-tRNA => siroheme (module M00846, complete in this genome)
1. L-Glutamyl-tRNA(Glu) <=> (S)-4-Amino-5-oxopentanoate. Reaction R04109 (C7S18_10065), as in step 2 of module M00121.
2. (S)-4-Amino-5-oxopentanoate <=> 5-Aminolevulinate. Reaction R02272 (C7S18_04440, hemL), as in step 3 of module M00121.
3. 5-Aminolevulinate <=> Porphobilinogen. Reaction R00036 (C7S18_11170), as in step 4 of module M00121.
4. Porphobilinogen <=> Hydroxymethylbilane. Reaction R00084 (C7S18_02645), as in step 5 of module M00121.
5. Hydroxymethylbilane <=> Uroporphyrinogen III. Reaction R03165 (C7S18_01635), as in step 6 of module M00121.
6. Uroporphyrinogen III <=> Precorrin 2. 2 S-Adenosyl-L-methionine + Uroporphyrinogen III <=> 2 S-Adenosyl-L-homocysteine + Precorrin 2 (R03194, EC 2.1.1.107). Catalysed by uroporphyrin-III C-methyltransferase / precorrin-2 dehydrogenase / sirohydrochlorin ferrochelatase: cobA (C7S18_19370); uroporphyrin-III C-methyltransferase: C7S18_01640.
7. Precorrin 2 <=> Sirohydrochlorin. Precorrin 2 + NAD+ <=> Sirohydrochlorin + NADH + H+ (R03947, EC 1.3.1.76). Catalysed by uroporphyrin-III C-methyltransferase / precorrin-2 dehydrogenase / sirohydrochlorin ferrochelatase: cobA.
8. Sirohydrochlorin <=> Siroheme. Siroheme + 2 H+ <=> Fe2+ + Sirohydrochlorin (R02864, EC 4.99.1.4). Catalysed by uroporphyrin-III C-methyltransferase / precorrin-2 dehydrogenase / sirohydrochlorin ferrochelatase: cobA.

## Shikimate pathway, phosphoenolpyruvate + erythrose-4P => chorismate (module M00022, complete in this genome)
1. Phosphoenolpyruvate + D-Erythrose 4-phosphate <=> 2-Dehydro-3-deoxy-D-arabino-heptonate 7-phosphate. Phosphoenolpyruvate + D-Erythrose 4-phosphate + H2O <=> 2-Dehydro-3-deoxy-D-arabino-heptonate 7-phosphate + Orthophosphate (R01826, EC 2.5.1.54). Catalysed by 3-deoxy-7-phosphoheptulonate synthase: C7S18_16000.
2. 2-Dehydro-3-deoxy-D-arabino-heptonate 7-phosphate <=> 3-Dehydroquinate. 2-Dehydro-3-deoxy-D-arabino-heptonate 7-phosphate <=> 3-Dehydroquinate + Orthophosphate (R03083, EC 4.2.3.4). Catalysed by 3-dehydroquinate synthase: C7S18_09880.
3. 3-Dehydroquinate <=> 3-Dehydroshikimate. 3-Dehydroquinate <=> 3-Dehydroshikimate + H2O (R03084, EC 4.2.1.10). Catalysed by 3-dehydroquinate dehydratase II: aroQ (C7S18_15300).
4. 3-Dehydroshikimate <=> Shikimate. Shikimate + NADP+ <=> 3-Dehydroshikimate + NADPH + H+ (R02413, EC 1.1.1.25). Catalysed by shikimate dehydrogenase: C7S18_22260.
5. Shikimate <=> Shikimate 3-phosphate. ATP + Shikimate <=> ADP + Shikimate 3-phosphate (R02412, EC 2.7.1.71). Catalysed by shikimate kinase: aroK (C7S18_09875).
6. Shikimate 3-phosphate <=> 5-O-(1-Carboxyvinyl)-3-phosphoshikimate. Phosphoenolpyruvate + Shikimate 3-phosphate <=> Orthophosphate + 5-O-(1-Carboxyvinyl)-3-phosphoshikimate (R03460, EC 2.5.1.19). Catalysed by 3-phosphoshikimate 1-carboxyvinyltransferase: aroA (C7S18_12580).
7. 5-O-(1-Carboxyvinyl)-3-phosphoshikimate <=> Chorismate. 5-O-(1-Carboxyvinyl)-3-phosphoshikimate <=> Chorismate + Orthophosphate (R01714, EC 4.2.3.5). Catalysed by chorismate synthase: C7S18_14895.

## Tryptophan biosynthesis, chorismate => tryptophan (module M00023, complete in this genome)
1. Chorismate <=> Anthranilate. Chorismate + Ammonia <=> Anthranilate + Pyruvate + H2O (R00985, EC 4.1.3.27). Catalysed by anthranilate synthase component I: C7S18_07780; anthranilate synthase component II: C7S18_06695. Alternatively: Chorismate + L-Glutamine <=> Anthranilate + Pyruvate + L-Glutamate (R00986, EC 4.1.3.27). Catalysed by anthranilate synthase component I: C7S18_07780; anthranilate synthase component II: C7S18_06695.
2. Anthranilate <=> N-(5-Phospho-D-ribosyl)anthranilate. N-(5-Phospho-D-ribosyl)anthranilate + Diphosphate <=> Anthranilate + 5-Phospho-alpha-D-ribose 1-diphosphate (R01073, EC 2.4.2.18). Catalysed by anthranilate phosphoribosyltransferase: trpD (C7S18_06700).
3. N-(5-Phospho-D-ribosyl)anthranilate <=> 1-(2-Carboxyphenylamino)-1-deoxy-D-ribulose 5-phosphate (R03509, EC 5.3.1.24). Catalysed by phosphoribosylanthranilate isomerase: C7S18_14915.
4. 1-(2-Carboxyphenylamino)-1-deoxy-D-ribulose 5-phosphate <=> Indoleglycerol phosphate. 1-(2-Carboxyphenylamino)-1-deoxy-D-ribulose 5-phosphate <=> Indoleglycerol phosphate + CO2 + H2O (R03508, EC 4.1.1.48). Catalysed by indole-3-glycerol phosphate synthase: C7S18_06705.
5. Indoleglycerol phosphate <=> L-Tryptophan. L-Serine + Indoleglycerol phosphate <=> L-Tryptophan + D-Glyceraldehyde 3-phosphate + H2O (R02722, EC 4.2.1.20). Catalysed by tryptophan synthase alpha chain: C7S18_06825; tryptophan synthase beta chain: trpB (C7S18_06830).

## Glyoxylate cycle (module M00012, complete in this genome)
1. Acetyl-CoA + Oxaloacetate <=> Citrate. Citrate + CoA <=> Acetyl-CoA + H2O + Oxaloacetate (R00351, EC 2.3.3.1, 2.3.3.5). Catalysed by citrate synthase: gltA (C7S18_03195); 2-methylcitrate synthase: C7S18_08920.
2. Citrate <=> cis-Aconitate. Citrate <=> cis-Aconitate + H2O (R01325, EC 4.2.1.3). Catalysed by aconitate hydratase: acnA (C7S18_04100).
3. cis-Aconitate <=> Isocitrate. Isocitrate <=> cis-Aconitate + H2O (R01900, EC 4.2.1.3). Catalysed by aconitate hydratase: acnA.
4. Isocitrate <=> Glyoxylate. Isocitrate <=> Succinate + Glyoxylate (R00479, EC 4.1.3.1). Catalysed by isocitrate/methylisocitrate lyase: C7S18_00370.
5. Acetyl-CoA + Glyoxylate <=> (S)-Malate. (S)-Malate + CoA <=> Acetyl-CoA + H2O + Glyoxylate (R00472, EC 2.3.3.9). Catalysed by malate synthase: C7S18_00365.
6. (S)-Malate <=> Oxaloacetate. (S)-Malate + NAD+ <=> Oxaloacetate + NADH + H+ (R00342, EC 1.1.1.37). Catalysed by malate dehydrogenase: C7S18_10655.

## Threonine biosynthesis, aspartate => homoserine => threonine (module M00018, complete in this genome)
1. L-Aspartate <=> 4-Phospho-L-aspartate. ATP + L-Aspartate <=> ADP + 4-Phospho-L-aspartate (R00480, EC 2.7.2.4). Catalysed by bifunctional aspartokinase / homoserine dehydrogenase 1: C7S18_05110; bifunctional diaminopimelate decarboxylase / aspartate kinase: lysA (C7S18_07680).
2. 4-Phospho-L-aspartate <=> L-Aspartate 4-semialdehyde. L-Aspartate 4-semialdehyde + Orthophosphate + NADP+ <=> 4-Phospho-L-aspartate + NADPH + H+ (R02291, EC 1.2.1.11). Catalysed by aspartate-semialdehyde dehydrogenase: C7S18_14900.
3. L-Aspartate 4-semialdehyde <=> L-Homoserine. L-Homoserine + NAD+ <=> L-Aspartate 4-semialdehyde + NADH + H+ (R01773, EC 1.1.1.3). Catalysed by bifunctional aspartokinase / homoserine dehydrogenase 1: C7S18_05110. Alternatively: L-Homoserine + NADP+ <=> L-Aspartate 4-semialdehyde + NADPH + H+ (R01775, EC 1.1.1.3). Catalysed by bifunctional aspartokinase / homoserine dehydrogenase 1: C7S18_05110.
4. L-Homoserine <=> O-Phospho-L-homoserine. ATP + L-Homoserine <=> ADP + O-Phospho-L-homoserine (R01771, EC 2.7.1.39). Catalysed by homoserine kinase: C7S18_05105.
5. O-Phospho-L-homoserine <=> L-Threonine. O-Phospho-L-homoserine + H2O <=> L-Threonine + Orthophosphate (R01466, EC 4.2.3.1). Catalysed by threonine synthase: C7S18_05100, C7S18_09710.

## Leucine biosynthesis, 2-oxoisovalerate => 2-oxoisocaproate (module M00432, complete in this genome)
1. 3-Methyl-2-oxobutanoic acid + Acetyl-CoA <=> alpha-Isopropylmalate. alpha-Isopropylmalate + CoA <=> Acetyl-CoA + 3-Methyl-2-oxobutanoic acid + H2O (R01213, EC 2.3.3.13). Catalysed by 2-isopropylmalate synthase: C7S18_06675.
2. alpha-Isopropylmalate <=> (2R,3S)-3-Isopropylmalate. alpha-Isopropylmalate <=> 2-Isopropylmaleate + H2O (R03968, EC 4.2.1.33). Catalysed by 3-isopropylmalate/(R)-2-methylmalate dehydratase large subunit: leuC (C7S18_06680); 3-isopropylmalate/(R)-2-methylmalate dehydratase small subunit: leuD (C7S18_06685). Then: (2R,3S)-3-Isopropylmalate <=> 2-Isopropylmaleate + H2O (R04001, EC 4.2.1.33). Catalysed by 3-isopropylmalate/(R)-2-methylmalate dehydratase large subunit: leuC; 3-isopropylmalate/(R)-2-methylmalate dehydratase small subunit: leuD.
3. (2R,3S)-3-Isopropylmalate => 4-Methyl-2-oxopentanoate. (2R,3S)-3-Isopropylmalate + NAD+ <=> (2S)-2-Isopropyl-3-oxosuccinate + NADH + H+ (R04426, EC 1.1.1.85). Catalysed by 3-isopropylmalate dehydrogenase: leuB (C7S18_06690). Then: 4-Methyl-2-oxopentanoate + CO2 <=> (2S)-2-Isopropyl-3-oxosuccinate (R01652). Non-enzymatic.

## dTDP-L-Rha biosynthesis, Glc-1P => dTDP-L-Rha (module M00793, complete in this genome)
1. D-Glucose 1-phosphate <=> dTDP-glucose. dTTP + D-Glucose 1-phosphate <=> Diphosphate + dTDP-glucose (R02328, EC 2.7.7.24). Catalysed by glucose-1-phosphate thymidylyltransferase: rfbA (C7S18_15460).
2. dTDP-glucose <=> dTDP-4-oxo-6-deoxy-D-glucose. dTDP-glucose <=> dTDP-4-oxo-6-deoxy-D-glucose + H2O (R06513, EC 4.2.1.46). Catalysed by dTDP-glucose 4,6-dehydratase: rfbB (C7S18_15465).
3. dTDP-4-oxo-6-deoxy-D-glucose <=> dTDP-4-dehydro-beta-L-rhamnose (R06514, EC 5.1.3.13). Catalysed by dTDP-4-dehydrorhamnose 3,5-epimerase: rfbC (C7S18_15455).
4. dTDP-4-dehydro-beta-L-rhamnose <=> dTDP-L-rhamnose. dTDP-L-rhamnose + NADP+ <=> dTDP-4-dehydro-beta-L-rhamnose + NADPH + H+ (R02777, EC 1.1.1.133). Catalysed by dTDP-4-dehydrorhamnose reductase: rfbD (C7S18_15450).

## Valine/isoleucine biosynthesis, pyruvate => valine / 2-oxobutanoate => isoleucine (module M00019, partly present)
1. Pyruvate <=> (S)-2-Acetolactate. (S)-2-Acetolactate + CO2 <=> 2 Pyruvate (R00226, EC 2.2.1.6). Catalysed by acetolactate synthase I/II/III large subunit: C7S18_06980, C7S18_11465, C7S18_12660.
2. (S)-2-Acetolactate <=> 3-Hydroxy-3-methyl-2-oxobutanoic acid (R05071, EC 1.1.1.86). Catalysed by ketol-acid reductoisomerase: C7S18_12655.
3. 3-Hydroxy-3-methyl-2-oxobutanoic acid <=> (R)-2,3-Dihydroxy-3-methylbutanoate. (R)-2,3-Dihydroxy-3-methylbutanoate + NADP+ <=> 3-Hydroxy-3-methyl-2-oxobutanoic acid + NADPH + H+ (R04440, EC 1.1.1.86). Catalysed by ketol-acid reductoisomerase: C7S18_12655.
- Alternative to steps 2-3: (S)-2-Acetolactate => (R)-2,3-Dihydroxy-3-methylbutanoate. (R)-2,3-Dihydroxy-3-methylbutanoate + NADP+ <=> (S)-2-Acetolactate + NADPH + H+ (R04439, EC 1.1.1.86). Catalysed by ketol-acid reductoisomerase: C7S18_12655.
4. (R)-2,3-Dihydroxy-3-methylbutanoate <=> 3-Methyl-2-oxobutanoic acid. (R)-2,3-Dihydroxy-3-methylbutanoate <=> 3-Methyl-2-oxobutanoic acid + H2O (R04441, EC 4.2.1.9). Catalysed by dihydroxy-acid dehydratase: C7S18_12650.
5. 3-Methyl-2-oxobutanoic acid <=> L-Valine. L-Valine + 2-Oxoglutarate <=> 3-Methyl-2-oxobutanoic acid + L-Glutamate (R01214, EC 2.6.1.42). Catalysed by branched-chain amino acid aminotransferase: C7S18_01805, C7S18_12670.
6. New starting compound: 2-Oxobutanoate <=> (S)-2-Aceto-2-hydroxybutanoate. Pyruvate + 2-Oxobutanoate <=> (S)-2-Aceto-2-hydroxybutanoate + CO2 (R08648, EC 2.2.1.6). Catalysed by acetolactate synthase I/II/III large subunit: C7S18_06980, C7S18_11465, C7S18_12660.
7. (S)-2-Aceto-2-hydroxybutanoate <=> (R)-3-Hydroxy-3-methyl-2-oxopentanoate (R05069, EC 1.1.1.86). Catalysed by ketol-acid reductoisomerase: C7S18_12655.
8. (R)-3-Hydroxy-3-methyl-2-oxopentanoate <=> (R)-2,3-Dihydroxy-3-methylpentanoate. (R)-2,3-Dihydroxy-3-methylpentanoate + NADP+ <=> (R)-3-Hydroxy-3-methyl-2-oxopentanoate + NADPH + H+ (R05068, EC 1.1.1.86). Catalysed by ketol-acid reductoisomerase: C7S18_12655.
9. (R)-2,3-Dihydroxy-3-methylpentanoate <=> (S)-3-Methyl-2-oxopentanoic acid. (R)-2,3-Dihydroxy-3-methylpentanoate <=> (S)-3-Methyl-2-oxopentanoic acid + H2O (R05070, EC 4.2.1.9). Catalysed by dihydroxy-acid dehydratase: C7S18_12650.
10. (S)-3-Methyl-2-oxopentanoic acid <=> L-Isoleucine. L-Isoleucine + 2-Oxoglutarate <=> (S)-3-Methyl-2-oxopentanoic acid + L-Glutamate (R02199, EC 2.6.1.42). Catalysed by branched-chain amino acid aminotransferase: C7S18_01805, C7S18_12670.

## Ubiquinone biosynthesis, prokaryotes, chorismate (+ polyprenyl-PP) => ubiquinol (module M00117, partly present)
1. Chorismate <=> 4-Hydroxybenzoate. 4-Hydroxybenzoate + Pyruvate <=> Chorismate (R01302, EC 4.1.3.40). Catalysed by chorismate lyase / 3-hydroxybenzoate synthase: C7S18_22540.
2. 4-Hydroxybenzoate + all-trans-Polyprenyl diphosphate <=> 4-Hydroxy-3-polyprenylbenzoate. all-trans-Polyprenyl diphosphate + 4-Hydroxybenzoate <=> 4-Hydroxy-3-polyprenylbenzoate + Diphosphate (R05000, EC 2.5.1.39). Catalysed by 4-hydroxybenzoate polyprenyltransferase: C7S18_07695.
3. 4-Hydroxy-3-polyprenylbenzoate <=> 2-Polyprenylphenol. Reaction R04985. No gene is listed for this step.
4. 2-Polyprenylphenol <=> 2-Polyprenyl-6-hydroxyphenol. 2-Polyprenylphenol + NADPH + H+ + Oxygen <=> 2-Polyprenyl-6-hydroxyphenol + NADP+ + H2O (R08768, EC 1.14.13.240). Catalysed by 2-polyprenylphenol 6-hydroxylase: C7S18_12810.
5. 2-Polyprenyl-6-hydroxyphenol <=> 2-Polyprenyl-6-methoxyphenol. 2-Polyprenyl-6-hydroxyphenol + S-Adenosyl-L-methionine <=> 2-Polyprenyl-6-methoxyphenol + S-Adenosyl-L-homocysteine (R08769, EC 2.1.1.222). Catalysed by 2-polyprenyl-6-hydroxyphenyl methylase / 3-demethylubiquinone-9 3-methyltransferase: C7S18_13160.
6. 2-Polyprenyl-6-methoxyphenol <=> 2-Methoxy-6-all-trans-polyprenyl-1,4-benzoquinol. 2-Polyprenyl-6-methoxyphenol + Oxygen <=> 2-Methoxy-6-all-trans-polyprenyl-1,4-benzoquinol + H2O (R12658, EC 1.14.13.-). Catalysed by 2-octaprenyl-6-methoxyphenol hydroxylase: C7S18_12815.
7. 2-Methoxy-6-all-trans-polyprenyl-1,4-benzoquinol <=> 5-Methoxy-2-methyl-3-(all-trans-polyprenyl)benzene-1,4-diol. S-Adenosyl-L-methionine + 2-Methoxy-6-all-trans-polyprenyl-1,4-benzoquinol <=> S-Adenosyl-L-homocysteine + 5-Methoxy-2-methyl-3-(all-trans-polyprenyl)benzene-1,4-diol (R09737, EC 2.1.1.201). Catalysed by demethylmenaquinone methyltransferase / 2-methoxy-6-polyprenyl-1,4-benzoquinol methylase: C7S18_11975.
8. 5-Methoxy-2-methyl-3-(all-trans-polyprenyl)benzene-1,4-diol <=> 3-Demethylubiquinol. 5-Methoxy-2-methyl-3-(all-trans-polyprenyl)benzene-1,4-diol + Reduced acceptor + Oxygen <=> 3-Demethylubiquinol + Acceptor + H2O (R12067, EC 1.14.99.60). Catalysed by 3-demethoxyubiquinol 3-hydroxylase: C7S18_18520.
9. 3-Demethylubiquinol <=> Ubiquinol. S-Adenosyl-L-methionine + 3-Demethylubiquinol <=> S-Adenosyl-L-homocysteine + Ubiquinol (R12657, EC 2.1.1.64). Catalysed by 2-polyprenyl-6-hydroxyphenyl methylase / 3-demethylubiquinone-9 3-methyltransferase: C7S18_13160.

## C5 isoprenoid biosynthesis, non-mevalonate pathway (module M00096, partly present)
1. D-Glyceraldehyde 3-phosphate + Pyruvate <=> 1-Deoxy-D-xylulose 5-phosphate. Pyruvate + D-Glyceraldehyde 3-phosphate <=> 1-Deoxy-D-xylulose 5-phosphate + CO2 (R05636, EC 2.2.1.7). Catalysed by 1-deoxy-D-xylulose-5-phosphate synthase: C7S18_16230.
2. 1-Deoxy-D-xylulose 5-phosphate <=> 2-C-Methyl-D-erythritol 4-phosphate. 2-C-Methyl-D-erythritol 4-phosphate + NADP+ <=> 1-Deoxy-D-xylulose 5-phosphate + NADPH + H+ (R05688, EC 1.1.1.267). Catalysed by 1-deoxy-D-xylulose-5-phosphate reductoisomerase: C7S18_02065.
3. 2-C-Methyl-D-erythritol 4-phosphate <=> 4-(Cytidine 5'-diphospho)-2-C-methyl-D-erythritol. 2-C-Methyl-D-erythritol 4-phosphate + CTP <=> 4-(Cytidine 5'-diphospho)-2-C-methyl-D-erythritol + Diphosphate (R05633, EC 2.7.7.60). Catalysed by 2-C-methyl-D-erythritol 4-phosphate cytidylyltransferase: C7S18_13520, C7S18_22720.
4. 4-(Cytidine 5'-diphospho)-2-C-methyl-D-erythritol <=> 2-Phospho-4-(cytidine 5'-diphospho)-2-C-methyl-D-erythritol. 4-(Cytidine 5'-diphospho)-2-C-methyl-D-erythritol + ATP <=> 2-Phospho-4-(cytidine 5'-diphospho)-2-C-methyl-D-erythritol + ADP (R05634, EC 2.7.1.148). Catalysed by 4-diphosphocytidyl-2-C-methyl-D-erythritol kinase: C7S18_10080.
5. 2-Phospho-4-(cytidine 5'-diphospho)-2-C-methyl-D-erythritol <=> 2-C-Methyl-D-erythritol 2,4-cyclodiphosphate. 2-Phospho-4-(cytidine 5'-diphospho)-2-C-methyl-D-erythritol <=> 2-C-Methyl-D-erythritol 2,4-cyclodiphosphate + CMP (R05637, EC 4.6.1.12). Catalysed by 2-C-methyl-D-erythritol 2,4-cyclodiphosphate synthase: C7S18_13525.
6. 2-C-Methyl-D-erythritol 2,4-cyclodiphosphate <=> 1-Hydroxy-2-methyl-2-butenyl 4-diphosphate. 2-C-Methyl-D-erythritol 2,4-cyclodiphosphate + 2 Reduced ferredoxin <=> 1-Hydroxy-2-methyl-2-butenyl 4-diphosphate + H2O + 2 Oxidized ferredoxin (R08689, EC 1.17.7.1). Catalysed by (E)-4-hydroxy-3-methylbut-2-enyl-diphosphate synthase: ispG (C7S18_09380). Alternatively: 1-Hydroxy-2-methyl-2-butenyl 4-diphosphate + H2O + Oxidized flavodoxin <=> 2-C-Methyl-D-erythritol 2,4-cyclodiphosphate + Reduced flavodoxin (R10859, EC 1.17.7.3). Catalysed by (E)-4-hydroxy-3-methylbut-2-enyl-diphosphate synthase: ispG.
7. 1-Hydroxy-2-methyl-2-butenyl 4-diphosphate <=> Isopentenyl diphosphate. 1-Hydroxy-2-methyl-2-butenyl 4-diphosphate + 2 Reduced ferredoxin + 2 H+ <=> Isopentenyl diphosphate + 2 Oxidized ferredoxin + H2O (R05884, EC 1.17.7.4). Catalysed by 4-hydroxy-3-methylbut-2-en-1-yl diphosphate reductase: C7S18_16305.
8. Isopentenyl diphosphate <=> Dimethylallyl diphosphate. Reaction R01123. No gene is listed for this step.

## Lysine biosynthesis, DAP aminotransferase pathway, aspartate => lysine (module M00527, partly present)
1. L-Aspartate <=> 4-Phospho-L-aspartate. Reaction R00480 (C7S18_05110, lysA), as in step 1 of module M00018.
2. 4-Phospho-L-aspartate <=> L-Aspartate 4-semialdehyde. Reaction R02291 (C7S18_14900), as in step 2 of module M00018.
3. L-Aspartate 4-semialdehyde <=> (2S,4S)-4-Hydroxy-2,3,4,5-tetrahydrodipicolinate. L-Aspartate 4-semialdehyde + Pyruvate <=> (2S,4S)-4-Hydroxy-2,3,4,5-tetrahydrodipicolinate + H2O (R10147, EC 4.3.3.7). Catalysed by 4-hydroxy-tetrahydrodipicolinate synthase: C7S18_06485.
4. (2S,4S)-4-Hydroxy-2,3,4,5-tetrahydrodipicolinate <=> 2,3,4,5-Tetrahydrodipicolinate. 2,3,4,5-Tetrahydrodipicolinate + NAD+ + H2O <=> (2S,4S)-4-Hydroxy-2,3,4,5-tetrahydrodipicolinate + NADH + H+ (R04198, EC 1.17.1.8). Catalysed by 4-hydroxy-tetrahydrodipicolinate reductase: C7S18_10015. Alternatively: 2,3,4,5-Tetrahydrodipicolinate + NADP+ + H2O <=> (2S,4S)-4-Hydroxy-2,3,4,5-tetrahydrodipicolinate + NADPH + H+ (R04199, EC 1.17.1.8). Catalysed by 4-hydroxy-tetrahydrodipicolinate reductase: C7S18_10015.
5. 2,3,4,5-Tetrahydrodipicolinate <=> LL-2,6-Diaminoheptanedioate. Reaction R07613. No gene is listed for this step.
6. LL-2,6-Diaminoheptanedioate <=> meso-2,6-Diaminoheptanedioate (R02735, EC 5.1.1.7). Catalysed by diaminopimelate epimerase: C7S18_21865.
7. meso-2,6-Diaminoheptanedioate <=> L-Lysine. meso-2,6-Diaminoheptanedioate <=> L-Lysine + CO2 (R00451, EC 4.1.1.20). Catalysed by bifunctional diaminopimelate decarboxylase / aspartate kinase: lysA.

## Pantothenate biosynthesis, valine/L-aspartate => pantothenate (module M00119, partly present)
1. L-Valine <=> 3-Methyl-2-oxobutanoic acid. Reaction R01214 (C7S18_01805, C7S18_12670), as in step 5 of module M00019.
2. 3-Methyl-2-oxobutanoic acid <=> 2-Dehydropantoate. 5,10-Methylenetetrahydrofolate + 3-Methyl-2-oxobutanoic acid + H2O <=> Tetrahydrofolate + 2-Dehydropantoate (R01226, EC 2.1.2.11). Catalysed by 3-methyl-2-oxobutanoate hydroxymethyltransferase: panB (C7S18_06520).
3. 2-Dehydropantoate <=> (R)-Pantoate. Reaction R02472. No gene is listed for this step.
4. New starting compound: L-Aspartate <=> beta-Alanine. L-Aspartate <=> beta-Alanine + CO2 (R00489, EC 4.1.1.11). Catalysed by aspartate 1-decarboxylase: C7S18_08110.
5. (R)-Pantoate + beta-Alanine <=> Pantothenate. ATP + (R)-Pantoate + beta-Alanine <=> AMP + Diphosphate + Pantothenate (R02473, EC 6.3.2.1). Catalysed by pantoate--beta-alanine ligase: C7S18_06525.

## Ornithine-ammonia cycle (module M00978, partly present)
1. Ammonia <=> L-Glutamine. ATP + L-Glutamate + Ammonia <=> ADP + Orthophosphate + L-Glutamine (R00253, EC 6.3.1.2). Catalysed by glutamine synthetase: C7S18_04295, C7S18_04305, C7S18_09995, glnA (C7S18_17040).
2. L-Glutamine <=> Carbamoyl phosphate. 2 ATP + L-Glutamine + HCO3- + H2O <=> 2 ADP + Orthophosphate + L-Glutamate + Carbamoyl phosphate (R00575, EC 6.3.5.5). Catalysed by carbamoyl-phosphate synthase large subunit: carB (C7S18_14805); carbamoyl-phosphate synthase small subunit: C7S18_09970.
3. Carbamoyl phosphate <=> L-Citrulline. Reaction R01398. No gene is listed for this step.
4. L-Citrulline <=> N-(L-Arginino)succinate. ATP + L-Citrulline + L-Aspartate <=> AMP + Diphosphate + N-(L-Arginino)succinate (R01954, EC 6.3.4.5). Catalysed by argininosuccinate synthase: C7S18_05960.
5. N-(L-Arginino)succinate <=> L-Arginine. N-(L-Arginino)succinate <=> Fumarate + L-Arginine (R01086, EC 4.3.2.1). Catalysed by argininosuccinate lyase: argH (C7S18_05980).
6. L-Arginine <=> CO2 + Ammonia. Reaction R13308. No gene is listed for this step.

## Phenylalanine biosynthesis, chorismate => phenylpyruvate => phenylalanine (module M00024, partly present)
1. Chorismate <=> Prephenate (R01715, EC 5.4.99.5). Catalysed by chorismate mutase / prephenate dehydratase: C7S18_12590; chorismate mutase / prephenate dehydrogenase: C7S18_16400.
2. Prephenate <=> Phenylpyruvate. Prephenate <=> Phenylpyruvate + H2O + CO2 (R01373, EC 4.2.1.51). Catalysed by chorismate mutase / prephenate dehydratase: C7S18_12590.
3. Phenylpyruvate <=> L-Phenylalanine. L-Phenylalanine + 2-Oxoglutarate <=> Phenylpyruvate + L-Glutamate (R00694, EC 2.6.1.1, 2.6.1.9). Catalysed by aspartate aminotransferase: C7S18_10665; histidinol-phosphate aminotransferase: hisC, C7S18_12585.

## C10-C20 isoprenoid biosynthesis, bacteria (module M00364, partly present)
1. Dimethylallyl diphosphate + Isopentenyl diphosphate <=> Geranyl diphosphate. Dimethylallyl diphosphate + Isopentenyl diphosphate <=> Diphosphate + Geranyl diphosphate (R01658, EC 2.5.1.1). Catalysed by geranylgeranyl diphosphate synthase, type II: C7S18_14260.
2. Geranyl diphosphate + Isopentenyl diphosphate <=> trans,trans-Farnesyl diphosphate. Geranyl diphosphate + Isopentenyl diphosphate <=> Diphosphate + trans,trans-Farnesyl diphosphate (R02003, EC 2.5.1.10). Catalysed by geranylgeranyl diphosphate synthase, type II: C7S18_14260.
3. trans,trans-Farnesyl diphosphate + Isopentenyl diphosphate <=> Geranylgeranyl diphosphate. trans,trans-Farnesyl diphosphate + Isopentenyl diphosphate <=> Diphosphate + Geranylgeranyl diphosphate (R02061, EC 2.5.1.29). Catalysed by geranylgeranyl diphosphate synthase, type II: C7S18_14260.

## Zeaxanthin biosynthesis, lycopene => beta-carotene => zeaxanthin (module M01045, partly present)
1. Lycopene <=> gamma-Carotene. Reaction R05341. No gene is listed for this step.
2. gamma-Carotene <=> beta-Carotene. Reaction R03824. No gene is listed for this step.
3. beta-Carotene <=> beta-Cryptoxanthin. beta-Carotene + 2 Reduced ferredoxin + H+ + Oxygen <=> beta-Cryptoxanthin + 2 Oxidized ferredoxin + H2O (R07558, EC 1.14.13.-). Catalysed by beta-carotene hydroxylase: C7S18_08465.
4. beta-Cryptoxanthin <=> Zeaxanthin. beta-Cryptoxanthin + 2 Reduced ferredoxin + H+ + Oxygen <=> Zeaxanthin + 2 Oxidized ferredoxin + H2O (R07559, EC 1.14.13.-). Catalysed by beta-carotene hydroxylase: C7S18_08465.

## Further reactions
- 3-Oxo-OPC8-CoA <=> OPC6-CoA. OPC6-CoA + Acetyl-CoA <=> CoA + 3-Oxo-OPC8-CoA (R07891, EC 2.3.1.16). Catalysed by acetyl-CoA acyltransferase: C7S18_01250.
- 3-Oxo-OPC6-CoA <=> OPC4-CoA. OPC4-CoA + Acetyl-CoA <=> CoA + 3-Oxo-OPC6-CoA (R07895, EC 2.3.1.16). Catalysed by acetyl-CoA acyltransferase: C7S18_01250.
- 3-Oxo-OPC4-CoA <=> (+)-7-Isojasmonic acid CoA. (+)-7-Isojasmonic acid CoA + Acetyl-CoA <=> CoA + 3-Oxo-OPC4-CoA (R07899, EC 2.3.1.16). Catalysed by acetyl-CoA acyltransferase: C7S18_01250.
- Acetyl-CoA <=> Acetoacetyl-CoA. 2 Acetyl-CoA <=> CoA + Acetoacetyl-CoA (R00238, EC 2.3.1.16, 2.3.1.9). Catalysed by acetyl-CoA C-acetyltransferase: C7S18_11770, C7S18_20140; acetyl-CoA acyltransferase: C7S18_01250.
- D-Ribulose 1,5-bisphosphate <=> 2-Phosphoglycolate + 3-Phospho-D-glycerate. D-Ribulose 1,5-bisphosphate + Oxygen <=> 3-Phospho-D-glycerate + 2-Phosphoglycolate (R03140, EC 4.1.1.39). Catalysed by ribulose-bisphosphate carboxylase large chain: C7S18_22725.
- Glycolate + Oxygen <=> Glyoxylate + Hydrogen peroxide (R00475, EC 1.1.3.15). Catalysed by glycolate dehydrogenase iron-sulfur subunit: C7S18_18515.
- Glycine <=> L-Serine. 5,10-Methylenetetrahydrofolate + Glycine + H2O <=> Tetrahydrofolate + L-Serine (R00945, EC 2.1.2.1). Catalysed by glycine hydroxymethyltransferase: glyA (C7S18_18345).
- Glycine <=> Ammonia. Glycine + Tetrahydrofolate + NAD+ <=> 5,10-Methylenetetrahydrofolate + Ammonia + CO2 + NADH + H+ (R01221, EC 1.4.1.27). Catalysed by glycine cleavage system P protein (glycine dehydrogenase): gcvP (C7S18_14830); dihydrolipoyl dehydrogenase: lpdA (C7S18_01395), lpdA (C7S18_14360); glycine cleavage system T protein (aminomethyltransferase): gcvT (C7S18_18635); glycine cleavage system H protein: gcvH (C7S18_18640).
- Demethylmenaquinol <=> Menaquinol. Demethylmenaquinol + S-Adenosyl-L-methionine <=> Menaquinol + S-Adenosyl-L-homocysteine (R09736, EC 2.1.1.163). Catalysed by demethylmenaquinone methyltransferase / 2-methoxy-6-polyprenyl-1,4-benzoquinol methylase: C7S18_11975.
- D-Fructose 6-phosphate <=> D-Mannose 6-phosphate. D-Mannose 6-phosphate <=> D-Fructose 6-phosphate (R00772, EC 5.3.1.8). Catalysed by mannose-1-phosphate guanylyltransferase / mannose-6-phosphate isomerase: C7S18_15445.
- D-Mannose 6-phosphate <=> D-Mannose 1-phosphate (R01818, EC 5.4.2.8). Catalysed by phosphomannomutase / phosphoglucomutase: C7S18_20435.
- D-Mannose 1-phosphate <=> GDP-mannose. GTP + D-Mannose 1-phosphate <=> Diphosphate + GDP-mannose (R00885, EC 2.7.7.13). Catalysed by mannose-1-phosphate guanylyltransferase / mannose-6-phosphate isomerase: C7S18_15445.
- Anthraniloyl-CoA <=> 2-Methylquinolin-4-ol. Anthraniloyl-CoA + 2 Malonyl-CoA <=> 2-Methylquinolin-4-ol + 3 CO2 + 3 CoA (R12049, EC 2.3.1.-). Catalysed by acyl carrier protein: C7S18_05360, C7S18_22550.
- Indoleglycerol phosphate <=> Indole. Indoleglycerol phosphate <=> Indole + D-Glyceraldehyde 3-phosphate (R02340, EC 4.2.1.20). Catalysed by tryptophan synthase alpha chain: C7S18_06825; tryptophan synthase beta chain: trpB.
- L-Methionine <=> S-Adenosyl-L-methionine. Orthophosphate + Diphosphate + S-Adenosyl-L-methionine <=> ATP + L-Methionine + H2O (R00177, EC 2.5.1.6). Catalysed by S-adenosylmethionine synthetase: C7S18_14405.
- L-4-Hydroxyphenylglycine + L-Arginine + L-Serine <=> Nocardicin G. 5 ATP + 3 L-4-Hydroxyphenylglycine + L-Arginine + L-Serine + H2O <=> 5 AMP + 5 Diphosphate + Nocardicin G + L-4-Hydroxyphenylglycyl-L-arginine (R10880). Catalysed by MbtH protein: C7S18_08025.
- L-Tryptophan <=> 7-Chloro-L-tryptophan. L-Tryptophan + FADH2 + Cl- + Oxygen + H+ <=> 7-Chloro-L-tryptophan + FAD + 2 H2O (R09570, EC 1.14.19.9). Catalysed by tryptophan 7-halogenase: C7S18_13195, C7S18_17415.
- L-Arogenate <=> L-Phenylalanine. L-Arogenate <=> L-Phenylalanine + H2O + CO2 (R00691, EC 4.2.1.51). Catalysed by chorismate mutase / prephenate dehydratase: C7S18_12590.
- O-Acetyl-L-serine + Hydrogen sulfide <=> L-Cysteine. O-Acetyl-L-serine + Hydrogen sulfide <=> L-Cysteine + Acetate (R00897, EC 2.5.1.47). Catalysed by cysteine synthase: C7S18_02520, cysK (C7S18_07240).
- L-Glutamate + L-Cysteine => gamma-L-Glutamyl-L-cysteine. ATP + L-Glutamate + L-Cysteine <=> ADP + Orthophosphate + gamma-L-Glutamyl-L-cysteine (R00894, EC 6.3.2.2). Catalysed by glutamate---cysteine ligase: C7S18_05010.
- trans,trans-Farnesyl diphosphate <=> di-trans,poly-cis-Undecaprenyl diphosphate. trans,trans-Farnesyl diphosphate + 8 Isopentenyl diphosphate <=> di-trans,poly-cis-Undecaprenyl diphosphate + 8 Diphosphate (R06447, EC 2.5.1.31). Catalysed by undecaprenyl diphosphate synthase: uppS (C7S18_02055).
- trans,trans-Farnesyl diphosphate <=> all-trans-Octaprenyl diphosphate. trans,trans-Farnesyl diphosphate + 5 Isopentenyl diphosphate <=> all-trans-Octaprenyl diphosphate + 5 Diphosphate (R09248, EC 2.5.1.90). Catalysed by octaprenyl-diphosphate synthase: C7S18_05760.
- Acyl-carrier protein + Malonyl-CoA <=> Malonyl-[acyl-carrier protein]. Malonyl-CoA + Acyl-carrier protein <=> CoA + Malonyl-[acyl-carrier protein] (R01626, EC 2.3.1.39). Catalysed by [acyl-carrier-protein] S-malonyltransferase: fabD (C7S18_05870).
- Acetyl-CoA <=> Malonyl-CoA. ATP + Acetyl-CoA + HCO3- <=> ADP + Orthophosphate + Malonyl-CoA (R00742, EC 6.4.1.2). Catalysed by acetyl-CoA carboxylase, biotin carboxylase subunit: accC (C7S18_15290); acetyl-CoA carboxylase carboxyl transferase subunit alpha: C7S18_07560; acetyl-CoA carboxylase carboxyl transferase subunit beta: C7S18_06820; acetyl-CoA carboxylase biotin carboxyl carrier protein: C7S18_15295.
- Acetate <=> Acetyl-CoA. ATP + Acetate + CoA <=> AMP + Diphosphate + Acetyl-CoA (R00235, EC 6.2.1.1). Catalysed by acetyl-CoA synthetase: acs (C7S18_00860), acs (C7S18_20790).
- Propanoyl-CoA + Acetyl-CoA <=> 2-Methylacetoacetyl-CoA. Propanoyl-CoA + Acetyl-CoA <=> CoA + 2-Methylacetoacetyl-CoA (R00927, EC 2.3.1.16). Catalysed by acetyl-CoA acyltransferase: C7S18_01250.
- cis-beta-D-Glucosyl-2-hydroxycinnamate <=> cis-2-Hydroxycinnamate. cis-beta-D-Glucosyl-2-hydroxycinnamate + H2O <=> cis-2-Hydroxycinnamate + D-Glucose (R04998, EC 3.2.1.21). Catalysed by beta-glucosidase: C7S18_17405.
- Acetaldehyde <=> Acetate. Acetaldehyde + NADP+ + H2O <=> Acetate + NADPH + H+ (R00711, EC 1.2.1.-). Catalysed by aldehyde dehydrogenase: C7S18_06615.
